Aminobenzoate degradation in Escherichia coli KTE150
Subsystem of AGORA2 Escherichia coli KTE150, a genome-scale metabolic model of Escherichia coli KTE150, version 2.01. It holds 4 reactions and 7 genes.

reaction | equation | compartment | EC | gene rule | PMID
4HBZCL: 4 hydroxybenzoate carboxy lyase phenol forming | 4-hydroxybenzoate + H+ <-> CO2 + Phenol | cytosol | - | WK9_RS01545 | -
4NTPPH2: 4-Nitrophenyl phosphate phosphohydrolase | 4-nitrophenyl phosphate(2-) + H2O -> H+ + phosphate + 4-Hydroxynitrobenzene, p-Nitrophenol | cytosol | 3.1.3.1, 3.1.3.2, 3.1.3.41 | (WK9_RS20690 or WP_001295821.1 or WK9_RS20460) or WP_000114249.1 | -
AAT: ATP:anthranilate N-adenylyltransferase | anthranilate + ATP <-> N-Adenylylanthranilate + Diphosphate | cytosol | - | WK9_RS21825 | -
BZAMAH: Acylamide aminohydrolase | Benzamide + H2O -> benzoate + Ammonium | cytosol | 3.5.1.4 | WK9_RS21465 | -